One subsystem of Lactobacillus rhamnosus strain Lrh26 (Tjmoutinho/Lactobacillus), a genome-scale metabolic model of Lacticaseibacillus rhamnosus: 3 reactions and 8 genes.
The model file names no subsystems; reactions are grouped by the subsystem or pathway that their identifiers have in BiGG, VMH, KEGG or MetaCyc, so a group may be only a fragment of its pathway.

1. ATP:D-fructose-6-phosphate 1-phosphotransferase, EC 2.7.1.11
   ATP + D-fructose-6-phosphate <=> ADP + H+ + D-fructose-1,6-bisphosphate  (cytosol)
   Genes: 47715_._142_._peg_._643 or 47715_._142_._peg_._2022

2. D-Fructose-1,6-bisphosphate 1-phosphohydrolase, EC 3.1.3.11
   H2O + D-fructose-1,6-bisphosphate => Phosphate + D-fructose-6-phosphate  (cytosol)
   Genes: 47715_._142_._peg_._882 or 47715_._142_._peg_._2023

3. D-fructose-1,6-bisphosphate D-glyceraldehyde-3-phosphate-lyase (glycerone-phosphate-forming), EC 4.1.2.13
   D-fructose-1,6-bisphosphate <=> Glycerone-phosphate + Glyceraldehyde3-phosphate  (cytosol)
   Genes: 47715_._142_._peg_._1119 or 47715_._142_._peg_._1551 or 47715_._142_._peg_._1748 or 47715_._142_._peg_._87

Genes: 47715_._142_._peg_._643, 47715_._142_._peg_._2022, 47715_._142_._peg_._882, 47715_._142_._peg_._2023, 47715_._142_._peg_._1119, 47715_._142_._peg_._1551, 47715_._142_._peg_._1748, 47715_._142_._peg_._87

Subsystem: Methane metabolism